One subsystem of 2702.458 (emmamglass/bacterialvaginosis_interactions), a genome-scale metabolic model of Gardnerella vaginalis: 61 reactions and 58 genes.
The model file names no subsystems; reactions are grouped by the subsystem or pathway that their identifiers have in BiGG, VMH, KEGG or MetaCyc, so a group may be only a fragment of its pathway.
Gene identifiers with a prefix, such as lfs:HFV01_24045, appear to be sequence matches in KEGG and can belong to other species.

1. Adenylate Cyclase, Nucleus, EC 4.6.1.1
   ATP => cAMP + PPi + H+  (cytosol)
   Genes: lfs:HFV01_24045 or aba:Acid345_2395 or arp:NIES39_A07050 or ter:Tery_3412

2. Guanylate Cyclase, Nucleus, EC 4.6.1.1, 4.6.1.2
   GTP => cGMP + PPi + H+  (cytosol)
   Genes: lfs:HFV01_24045 or aba:Acid345_2395 or arp:NIES39_A07050 or ter:Tery_3412

3. 2'-Deoxyguanosine 5'-diphosphate:oxidized-thioredoxin, EC 1.17.4.1
   GDP + trdrd <=> dGDP + H2O + trdox  (cytosol)
   Genes: mev:Metev_0772 or gvg:HMPREF0421_21332 or jpo:G7058_09485 or gva:HMPREF0424_0176

4. dATP:pyruvate O2-phosphotransferase, EC 2.7.1.40
   Phosphoenolpyruvate + H+ + dGDP <=> dGTP + Pyruvate  (cytosol)
   Genes: gva:HMPREF0424_0607 or gvg:HMPREF0421_20976

5. GTP:pyruvate 2-O-phosphotransferase, EC 2.7.1.40
   Phosphoenolpyruvate + GDP + H+ <=> Pyruvate + GTP  (cytosol)
   Genes: gva:HMPREF0424_0607 or gvg:HMPREF0421_20976

6. dATP:pyruvate 2-O-phosphotransferase, EC 2.7.1.40
   Phosphoenolpyruvate + H+ + dADP <=> dATP + Pyruvate  (cytosol)
   Genes: gva:HMPREF0424_0607 or gvg:HMPREF0421_20976

7. 2'-Deoxyguanosine 5'-triphosphate diphosphohydrolase, EC 3.6.1.-, 3.6.1.19
   H2O + dGTP => PPi + 2 H+ + dGMP  (cytosol)
   Genes: gvh:HMPREF9231_1158 or cst:CLOST_0588

8. 2'-Deoxyguanosine 5'-monophosphate phosphohydrolase, EC 3.1.3.5
   dGMP + H2O => Deoxyguanosine + Phosphate  (cytosol)
   Genes: bih:BIP78_1623

9. dGTP triphosphohydrolase, EC 3.1.5.1
   H2O + dGTP <=> Triphosphate + Deoxyguanosine + H+  (cytosol)
   Genes: gvg:HMPREF0421_20910

10. Dgmp Phosphotransferase, EC 2.7.4.12, 2.7.4.8
   ATP + H+ + dGMP <=> ADP + dGDP  (cytosol)
   Genes: gvg:HMPREF0421_20760

11. 2'-Deoxyadenosine 5'-diphosphate:oxidized-thioredoxin, EC 1.17.4.1
   ADP + trdrd <=> dADP + H2O + trdox  (cytosol)
   Genes: mev:Metev_0772 or gvg:HMPREF0421_21332 or jpo:G7058_09485 or gva:HMPREF0424_0176

12. Atp:Damp Phosphotransferase, EC 2.7.4.11, 2.7.4.3
   ATP + H+ + dAMP <=> ADP + dADP  (cytosol)
   Genes: gvg:HMPREF0421_21262

13. Phosphoribosylaminoimidazole-Succinocarboxamide Synthetase, EC 6.3.2.6
   L-Aspartate + 5'-Phosphoribosyl-4-carboxy-5-aminoimidazole + ATP => SAICAR + ADP + Phosphate + 2 H+  (cytosol)
   Genes: gvh:HMPREF9231_0695

14. 6-N-(1,2-Dicarboxyethyl)Amp Amp-Lyase, EC 4.3.2.2
   SAICAR <=> Fumarate + AICAR  (cytosol)
   Genes: gvh:HMPREF9231_0908

15. 6-N-(1,2-dicarboxyethyl)AMP AMP-lyase, EC 4.3.2.2
   Adenylosuccinate <=> AMP + Fumarate  (cytosol)
   Genes: gvh:HMPREF9231_0908

16. 10-Formyltetrahydrofolate:5'-phosphoribosyl-5-amino-4-, EC 2.1.2.3
   10-Formyltetrahydrofolate + AICAR <=> FAICAR + Tetrahydrofolate  (cytosol)
   Genes: gvh:HMPREF9231_0718

17. Phosphoribosylglycinamide Formyltransferase, EC 2.1.2.2
   10-Formyltetrahydrofolate + GAR <=> H+ + Tetrahydrofolate + N-Formyl-GAR  (cytosol)
   Genes: gvg:HMPREF0421_20872

18. Phosphoribosylformylglycinamidine Synthase, EC 6.3.5.3
   L-Glutamine + N-Formyl-GAR + H2O + ATP => L-Glutamate + 5'-Phosphoribosylformylglycinamidine + ADP + Phosphate + H+  (cytosol)
   Genes: gvh:HMPREF9231_0694

19. Phosphoribosylformylglycinamidine Cyclo-Ligase, EC 6.3.3.1
   ATP + 5'-Phosphoribosylformylglycinamidine <=> AIR + ADP + Phosphate + H+  (cytosol)
   Genes: erm:EYR00_11420 or clt:CM240_2724 or gva:HMPREF0424_1033

20. 5-Amino-1-(5-Phospho-D-Ribosyl)Imidazole:Carbon-Dioxide Ligase (Adp-Forming), EC 6.3.4.18
   ATP + H2CO3 + AIR => 5-phosphoribosyl-5-carboxyaminoimidazole + ADP + Phosphate + 2 H+  (cytosol)
   Genes: gvg:HMPREF0421_20882

21. IMP 1,2-hydrolase (decyclizing), EC 2.1.2.3, 3.5.4.10
   FAICAR => H2O + IMP  (cytosol)
   Genes: gvh:HMPREF9231_0718

22. IMP dehydrogenase, EC 1.1.1.205
   IMP + H2O + NAD <=> XMP + NADH + H+  (cytosol)
   Genes: gvg:HMPREF0421_20943 or gvh:HMPREF9231_0768

23. Xanthosine 5'-Phosphate Phosphohydrolase, EC 3.1.3.5
   H2O + XMP => Phosphate + Xanthosine  (cytosol)
   Genes: bih:BIP78_1623

24. RXN0-363, EC 3.2.2.1, 3.2.2.8
   Xanthosine + H2O <=> D-Ribose + XAN  (cytosol)
   Genes: gvg:HMPREF0421_21146 or gva:HMPREF0424_1044 or gvh:HMPREF9231_1032 or gva:HMPREF0424_0577 or bbv:HMPREF9228_1466

25. Xmp:Pyrophosphate Phosphoribosyltransferase, EC 2.4.2.22, 2.4.2.8
   PRPP + XAN => PPi + H+ + XMP  (cytosol)
   Genes: gvh:HMPREF9231_0433 or gvg:HMPREF0421_20441

26. Gmp Synthetase, EC 6.3.4.1, 6.3.5.2
   ATP + NH3 + XMP => PPi + AMP + 3 H+ + GMP  (cytosol)
   Genes: gvh:HMPREF9231_0973

27. 5'-AMP nucleotidase, EC 3.1.3.5
   H2O + GMP <=> Phosphate + Guanosine  (cytosol)
   Genes: bih:BIP78_1623

28. Guanosine ribohydrolase, EC 3.2.2.1
   Guanosine + H2O <=> Guanine + beta-D-Ribofuranose  (cytosol)
   Genes: gvg:HMPREF0421_21146 or gva:HMPREF0424_1044 or gvh:HMPREF9231_1032 or gva:HMPREF0424_0577 or bbv:HMPREF9228_1466

29. Diphosphate 5-Phospho-Alpha-D-Ribosyltransferase, EC 2.4.2.22, 2.4.2.7, 2.4.2.8
   PRPP + Guanine => GMP + PPi + H+  (cytosol)
   Genes: gvg:HMPREF0421_20854 or gvh:HMPREF9231_0433 or psl:Psta_3613 or syf:Synpcc7942_2454 or gvg:HMPREF0421_20441

30. Guanylate Kinase, EC 2.7.4.8
   ATP + H+ + GMP <=> ADP + GDP  (cytosol)
   Genes: gvg:HMPREF0421_20760

31. Inosinase, EC 3.2.2.1, 3.2.2.2
   Inosine + H2O <=> HYXN + beta-D-Ribofuranose  (cytosol)
   Genes: gvg:HMPREF0421_21146 or gva:HMPREF0424_1044 or gvh:HMPREF9231_1032 or gva:HMPREF0424_0577 or bbv:HMPREF9228_1466

32. Hypoxanthine Phosphoribosyltransferase, EC 2.4.2.8
   PRPP + HYXN => PPi + H+ + IMP  (cytosol)
   Genes: gvg:HMPREF0421_20441

33. ADENYLOSUCCINATE-SYNTHASE-RXN, EC 6.3.4.4
   GTP + L-Aspartate + IMP => Adenylosuccinate + Phosphate + GDP + 2 H+  (cytosol)
   Genes: gvh:HMPREF9231_1337

34. 5'-AMP nucleotidase, EC 3.1.3.5, 3.1.3.99
   H2O + IMP <=> Phosphate + Inosine  (cytosol)
   Genes: bih:BIP78_1623

35. N-Ribosyladenine Ribohydrolase, EC 3.2.2.1, 3.2.2.7
   Adenosine + H2O <=> Adenine + beta-D-Ribofuranose  (cytosol)
   Genes: gvg:HMPREF0421_21146 or gva:HMPREF0424_1044 or gvh:HMPREF9231_1032 or gva:HMPREF0424_0577 or bbv:HMPREF9228_1466

36. ADENPRIBOSYLTRAN-RXN, EC 2.4.2.7, 2.4.2.8
   PRPP + Adenine => PPi + AMP + H+  (cytosol)
   Genes: gvg:HMPREF0421_20854 or psl:Psta_3613 or syf:Synpcc7942_2454 or gvg:HMPREF0421_20441

37. Amp Phosphoribohydrolase, EC 3.2.2.4
   H2O + AMP <=> alpha-D-Ribose 5-phosphate + Adenine  (cytosol)
   Genes: prag:EKN56_03970

38. GMP synthase, EC 6.3.5.2
   H2O + ATP + L-Glutamine + XMP => PPi + AMP + L-Glutamate + 3 H+ + GMP  (cytosol)
   Genes: gvh:HMPREF9231_0973

39. Sulfate Adenylyltransferase, EC 2.7.7.4
   APS + PPi => ATP + Sulfate  (cytosol)
   Genes: pmob:HG718_01310 or rpd:RPD_1153 or gak:X907_0578 or abq:ABAZ39_06030 or rpe:RPE_1761 or azt:TSH58p_03810

40. Adenylylsulfate Kinase, EC 2.7.1.25
   ATP + APS <=> 3-phosphoadenylylsulfate + ADP + H+  (cytosol)
   Genes: pmob:HG718_01310 or rpd:RPD_1153 or gak:X907_0578 or abq:ABAZ39_06030 or rpe:RPE_1761 or azt:TSH58p_03810

41. Gtp Diphosphokinase, EC 2.7.6.5
   ATP + GTP <=> Guanosine 5'-triphosphate,3'-diphosphate + AMP + 2 H+  (cytosol)
   Genes: gvh:HMPREF9231_0928 or gvg:HMPREF0421_21112

42. Guanosine-5'-Triphosphate,3'-Diphosphate Pyrophosphatase, EC 3.6.1.11, 3.6.1.40
   H2O + Guanosine 5'-triphosphate,3'-diphosphate => Phosphate + H+ + Guanosine 3',5'-bis(diphosphate)  (cytosol)
   Genes: gvg:HMPREF0421_20721

43. Guanosine-3',5'-bis(diphosphate) 3'-pyrophosphohydrolase, EC 3.1.7.2
   Guanosine 3',5'-bis(diphosphate) + H2O => PPi + GDP  (cytosol)
   Genes: gvh:HMPREF9231_0928

44. 1-(5'-Phosphoribosyl)-5-Amino-4-Imidazolecarboxamide:Pyrophosphate Phosphoribosyltransferase, EC 2.4.2.7
   5-Amino-4-imidazolecarboxyamide + PRPP => AICAR + PPi + H+  (cytosol)
   Genes: gvg:HMPREF0421_20854 or psl:Psta_3613 or syf:Synpcc7942_2454

45. 3.6.4.9-RXN, EC 3.6.1.15, 3.6.1.3, 3.6.1.5
   H2O + ATP => ADP + Phosphate + H+  (cytosol)
   Genes: cmq:B840_02390 or ssm:Spirs_3273 or cki:Calkr_2296

46. 5'-Nucleotidase, EC 3.1.3.5
   H2O + AMP => Phosphate + Adenosine  (cytosol)
   Genes: bih:BIP78_1623

47. 2'-Deoxyadenosine 5'-monophosphate phosphohydrolase, EC 3.1.3.5
   dAMP + H2O => Deoxyadenosine + Phosphate  (cytosol)
   Genes: bih:BIP78_1623

48. Glutamine Ribosylpyrophosphate 5-Phosphate Amidotransferase, EC 2.4.2.14
   H2O + L-Glutamine + PRPP => 5-Phosphoribosylamine + PPi + L-Glutamate + H+  (cytosol)
   Genes: gvg:HMPREF0421_20875

49. Phosphoribosylglycinamide Synthetase, EC 6.3.4.13
   ATP + Glycine + 5-Phosphoribosylamine => ADP + Phosphate + H+ + GAR  (cytosol)
   Genes: gvg:HMPREF0421_20877

50. 5-carboxyamino-1-(5-phospho-D-ribosyl)imidazole carboxymutase, EC 5.4.99.18
   5'-Phosphoribosyl-4-carboxy-5-aminoimidazole => 5-phosphoribosyl-5-carboxyaminoimidazole + H+  (cytosol)
   Genes: gvg:HMPREF0421_20883

51. 2'-Deoxyinosine-5'-triphosphate pyrophosphohydrolase, EC 3.6.1.-, 3.6.1.19
   dITP + H2O => dIMP + PPi + 2 H+  (cytosol)
   Genes: gvh:HMPREF9231_1158 or cst:CLOST_0588

52. GTP diphosphohydrolase (diphosphate-forming), EC 3.6.1.19, 3.6.1.8
   H2O + GTP => PPi + 2 H+ + GMP  (cytosol)
   Genes: gvh:HMPREF9231_1158 or cst:CLOST_0588

53. Inosine 5'-triphosphate pyrophosphohydrolase, EC 3.6.1.-, 3.6.1.19, 3.6.1.8
   ITP + H2O => PPi + 2 H+ + IMP  (cytosol)
   Genes: gvh:HMPREF9231_1158 or cst:CLOST_0588

54. P1,P4-Bis(5'-nucleosyl)-tetraphosphate nucleotidohydrolase, EC 3.6.1.17
   XppppX + H2O => H+ + XMP + XTP  (cytosol)
   Genes: pas:Pars_2202

55. XTP pyrophosphohydrolase, EC 3.6.1.-, 3.6.1.19, 3.6.1.66
   XTP + H2O => PPi + 2 H+ + XMP  (cytosol)
   Genes: gvh:HMPREF9231_1158 or cst:CLOST_0588

56. Bis(5'-Nucleosyl)-Tetraphosphatase (Asymmetrical), EC 3.6.1.17
   GppppG + H2O => GTP + H+ + GMP  (cytosol)
   Genes: pas:Pars_2202

57. Adenylokinase, EC 2.7.4.3
   ATP + AMP + H+ <=> 2 ADP  (cytosol)
   Genes: gvg:HMPREF0421_21262

58. Adp-Ribose Pyrophosphatase, EC 3.6.1.-, 3.6.1.13, 3.6.1.21
   ADPribose + H2O => AMP + 2 H+ + ribose-5-phosphate  (cytosol)
   Genes: abf:AMK58_07700

59. APS:ATP adenylyltransferase, EC 2.7.7.53
   ATP + APS => Sulfate + H+ + AppppA  (cytosol)
   Genes: sta:STHERM_c10710

60. P1,P4-Bis(5'-Adenosyl)-Tetraphosphate Adenylohydrolase, EC 3.6.1.17, 3.6.1.61
   AppppA + H2O <=> ATP + AMP + H+  (cytosol)
   Genes: pas:Pars_2202

61. ADP:ATP adenylyltransferase, EC 2.7.7.53
   ATP + ADP => Phosphate + H+ + AppppA  (cytosol)
   Genes: sta:STHERM_c10710

Genes: gvg:HMPREF0421_21146, gva:HMPREF0424_1044, gvh:HMPREF9231_1032, gva:HMPREF0424_0577, bbv:HMPREF9228_1466, gvh:HMPREF9231_0694, gvg:HMPREF0421_20943, gvh:HMPREF9231_0768, lfs:HFV01_24045, aba:Acid345_2395, arp:NIES39_A07050, ter:Tery_3412, mev:Metev_0772, gvg:HMPREF0421_21332, jpo:G7058_09485, gva:HMPREF0424_0176, gvh:HMPREF9231_0695, pmob:HG718_01310, rpd:RPD_1153, gak:X907_0578, abq:ABAZ39_06030, rpe:RPE_1761, azt:TSH58p_03810, gva:HMPREF0424_0607, gvg:HMPREF0421_20976, gvh:HMPREF9231_1337, gvh:HMPREF9231_0928, gvg:HMPREF0421_21112, gvg:HMPREF0421_20854, psl:Psta_3613, syf:Synpcc7942_2454, gvg:HMPREF0421_20441, gvh:HMPREF9231_0433, cmq:B840_02390, ssm:Spirs_3273, cki:Calkr_2296, bih:BIP78_1623, erm:EYR00_11420, clt:CM240_2724, gva:HMPREF0424_1033, gvg:HMPREF0421_20760, gvg:HMPREF0421_20872, gvh:HMPREF9231_0718, gvg:HMPREF0421_20875, gvg:HMPREF0421_20883, gvh:HMPREF9231_1158, cst:CLOST_0588, pas:Pars_2202, gvg:HMPREF0421_21262, gvg:HMPREF0421_20882, gvg:HMPREF0421_20910, abf:AMK58_07700, gvg:HMPREF0421_20721, prag:EKN56_03970, sta:STHERM_c10710, gvh:HMPREF9231_0908, gvg:HMPREF0421_20877, gvh:HMPREF9231_0973

Subsystem: Purine metabolism